One subsystem of AGORA2 Escherichia coli 8 0566, a genome-scale metabolic model of Escherichia coli 8 0566, version 2.01: 21 reactions and 22 genes.

- Acetyl-CoA + Butanoyl-CoA ⇌ 3-Oxohexanoyl-CoA + Coenzyme A in the cytosol. acetyl-CoA C-acyltransferase (butanoyl-CoA) (r) (EC 2.3.1.16), encoded by (BE82_RS02690 or BE82_RS10375 or WP_000438726.1 or BE82_RS10965 or WP_000531952.1) or (BE82_RS02690 or WP_000786547.1 or BE82_RS10375 or WP_000656030.1 or BE82_RS10965 or BE82_RS07625).
- Acetyl-CoA + Hexanoyl-CoA (n-C6:0CoA) ⇌ 3-Oxooctanoyl-CoA + Coenzyme A in the cytosol. acetyl-CoA C-acyltransferase (hexanoyl-CoA) (r) (EC 2.3.1.16), encoded by BE82_RS10375 or WP_000438726.1 or BE82_RS02690 or BE82_RS10965 or WP_000531952.1.
- Acetyl-CoA + Octanoyl-CoA (n-C8:0CoA) ⇌ 3-Oxodecanoyl-CoA + Coenzyme A in the cytosol. acetyl-CoA C-acyltransferase (octanoyl-CoA) (r) (EC 2.3.1.16), encoded by BE82_RS10965 or WP_000531952.1 or BE82_RS02690 or WP_000438726.1 or BE82_RS10375.
- Acetyl-CoA + Decanoyl-CoA (n-C10:0CoA) ⇌ 3-Oxododecanoyl-CoA + Coenzyme A in the cytosol. acetyl-CoA C-acyltransferase (decanoyl-CoA) (r) (EC 2.3.1.16), encoded by BE82_RS10965 or WP_000531952.1 or BE82_RS02690 or WP_000438726.1 or BE82_RS10375.
- Acetyl-CoA + Dodecanoyl-CoA (n-C12:0CoA) ⇌ 3-Oxotetradecanoyl-CoA + Coenzyme A in the cytosol. acetyl-CoA C-acyltransferase (dodecanoyl-CoA) (r) (EC 2.3.1.16), encoded by WP_000531952.1 or BE82_RS10965 or WP_000438726.1 or BE82_RS10375 or BE82_RS02690.
- Acetyl-CoA + Tetradecanoyl-CoA (n-C14:0CoA) ⇌ 3-oxopalmitoyl-CoA(4-) + Coenzyme A in the cytosol. acetyl-CoA C-acyltransferase (tetradecanoyl-CoA) (r) (EC 2.3.1.16), encoded by WP_000438726.1 or BE82_RS10375 or BE82_RS02690 or BE82_RS10965 or WP_000531952.1.
- Water + O-Acylcarnitine ⇌ R total + L-Carnitine + proton in the cytosol. O-Acylcarnitine acylhydrolase, encoded by WP_000815435.1 or BE82_RS17730.
- L-Carnitine + crotonobetainyl-CoA ⇌ L-Carnitinyl-CoA + crotonobetaine in the cytosol. crotonobetainyl-CoA: carnitine CoA transferase (EC 2.8.3.21), encoded by BE82_RS21135.
- gamma-butyrobetainyl-CoA + Nicotinamide adenine dinucleotide ⇌ crotonobetainyl-CoA + proton + Nicotinamide adenine dinucleotide - reduced in the cytosol. Butyrobetainyl-CoA conversion to crotonobetainyl-CoA, no gene assigned.
- cis,cis-11,14-eicosadienoyl-CoA + Water → Coenzyme A + Cis,Cis-11,14-Eicosadienoic Acid + proton in the cytosol. Acylcoa Hydrolase, Cis, Cis-11, 14-Eicosadienoyl Coenzyme A, encoded by BE82_RS11305 or BE82_RS19675 or WP_000425424.1.
- (13Z,16Z)-Docosadi-13,16-enoyl-CoA + Water ⇌ Coenzyme A + 13,16-Docosadienoic acid + 2 proton in the cytosol. (13Z,16Z)-Docosadi-13,16-enoyl-CoA hydrolase, encoded by BE82_RS11305 or WP_000425424.1 or BE82_RS19675.
- Water + Octanoyl-ACP (n-C8:0ACP) → acyl carrier protein + proton + octanoate (n-C8:0) in the cytosol. fatty-acyl-ACP hydrolase (EC 3.1.2.21), encoded by BE82_RS11305 or WP_000425424.1 or BE82_RS19675.
- acyl carrier protein + Acetyl-CoA ⇌ Acetyl-ACP + Coenzyme A in the cytosol. Acetyl Coenzyme A Acp Transacylase (EC 2.3.1.38), encoded by BE82_RS16175 and BE82_RS16195.
- Decanoyl-ACP (n-C10:0ACP) + Water ⇌ acyl carrier protein + caprate + proton in the cytosol. fatty-acyl-ACP hydrolase, encoded by BE82_RS19675 or WP_000425424.1 or BE82_RS11305.
- acyl carrier protein + Malonyl-CoA ⇌ Coenzyme A + Malonyl-[acyl-carrier protein] in the cytosol. Malonyl Coenzyme A-Acp Transacylase (EC 2.3.1.85), encoded by BE82_RS16190.
- (S)-3-Hydroxyacyl-CoA + Nicotinamide adenine dinucleotide ⇌ 3-Oxoacyl-CoA + proton + Nicotinamide adenine dinucleotide - reduced in the cytosol. (3S)-3-Hydroxyacyl-CoA:NAD+ oxidoreductase, encoded by BE82_RS10380 or BE82_RS02685.
- clupanodonyl CoA + Water → clupanodonic acid + Coenzyme A + proton in the cytosol. Palmitoyl Coenzyme A Hydrolase (EC 3.1.2.2), encoded by BE82_RS11305 or BE82_RS19675 or WP_000425424.1.
- 11Z,14Z,17Z-Eicosatrienoyl Coenzyme A + Water → 11,14,17-Eicosatrienoic acid + Coenzyme A + proton in the cytosol. Palmitoyl Coenzyme A Hydrolase (EC 3.1.2.2), encoded by BE82_RS11305 or BE82_RS19675 or WP_000425424.1.
- adrenyl coenzyme A + Water → adrenic acid + Coenzyme A + proton in the cytosol. Palmitoyl Coenzyme A Hydrolase (EC 3.1.2.2), encoded by BE82_RS11305 or WP_000425424.1 or BE82_RS19675.
- O2 + Palmitoyl-CoA (n-C16:0CoA) + All-trans-Retinol → Retinyl Palmitate + Coenzyme A + Water in the cytosol. Palmitoyl-CoA:retinol O-acyltransferase, encoded by BE82_RS10595 or WP_000086722.1.
- Water + leukotriene C4(2-) ⇌ L-glutamate + Leukotriene D4 in the cytosol. (5-Glutamyl)-Peptide:Amino-Acid 5-Glutamyltransferase Arachidonic Acid Metabolism (EC 3.4.19.14), encoded by WP_000513775.1.

Subsystem: Fatty acid oxidation